Pathway: Metabolic pathways - Vulpes vulpes (red fox) (part 11 of 15)
KEGG pathway vvp01100
Organism: Vulpes vulpes (red fox) (Eukaryotes > Animals > Mammals > Carnivora)
Genes are placed on KEGG's reference pathway by orthology. The organism may not use every step.

[Further reactions]
  Estrone <=> Estradiol-17beta. Estradiol-17beta + NAD+ <=> Estrone + NADH + H+ (R02352, EC 1.1.1.51, 1.1.1.62). Catalysed by 17beta-estradiol 17-dehydrogenase: HSD17B1 (112910810); aldo-keto reductase family 1 member C3: 112933725; 17beta-estradiol 17-dehydrogenase / very-long-chain 3-oxoacyl-CoA reductase: HSD17B12 (112914444); 17beta-estradiol 17-dehydrogenase / 3alpha(17beta)-hydroxysteroid dehydrogenase (NAD+): HSD17B2; 17beta-estradiol 17-dehydrogenase / all-trans-retinol dehydrogenase (NAD+) / 3alpha(17beta)-hydroxysteroid dehydrogenase (NAD+): HSD17B6; 17beta-estradiol 17-dehydrogenase / 3alpha(17beta)-hydroxysteroid dehydrogenase (NAD+) / 3-oxoacyl-[acyl-carrier protein] reductase alpha subunit: HSD17B8; 17beta-estradiol 17-dehydrogenase / 3beta-hydroxysteroid 3-dehydrogenase: HSD17B7.
  Estradiol-17beta <=> 19-Oxotestosterone. 19-Oxotestosterone + Oxygen + [Reduced NADPH---hemoprotein reductase] <=> Estradiol-17beta + Formate + [Oxidized NADPH---hemoprotein reductase] + H2O (R03087, EC 1.14.14.14). Catalysed by aromatase: CYP19A1.
  19-Oxotestosterone <=> 19-Hydroxytestosterone. 19-Hydroxytestosterone + [Reduced NADPH---hemoprotein reductase] + Oxygen <=> 19-Oxotestosterone + [Oxidized NADPH---hemoprotein reductase] + 2 H2O (R04761, EC 1.14.14.14). Catalysed by aromatase: CYP19A1.
  19-Hydroxytestosterone <=> Testosterone. Testosterone + [Reduced NADPH---hemoprotein reductase] + Oxygen <=> 19-Hydroxytestosterone + [Oxidized NADPH---hemoprotein reductase] + H2O (R02501, EC 1.14.14.14). Catalysed by aromatase: CYP19A1.
  Testosterone <=> Androstenediol. Testosterone + H+ + NADH <=> Androstenediol + NAD+ (R02499, EC 1.1.1.145, 5.3.3.1). Catalysed by 3beta-hydroxy-Delta5-steroid dehydrogenase / steroid Delta-isomerase: 112916789.
  Androstenediol <=> Dehydroepiandrosterone. Androstenediol + NAD+ <=> Dehydroepiandrosterone + NADH + H+ (R03406, EC 1.1.1.51). Catalysed by aldo-keto reductase family 1 member C3: 112933725.
  Androstenediol <=> Dehydroepiandrosterone. Androstenediol + NADP+ <=> Dehydroepiandrosterone + NADPH + H+ (R03407, EC 1.1.1.51). Catalysed by aldo-keto reductase family 1 member C3: 112933725.
  Estradiol-17beta <=> Estriol. Estradiol-17beta + H+ + Oxygen + NADPH <=> Estriol + NADP+ + H2O (R03089, EC 1.14.14.1). Catalysed by cytochrome P450 family 1 subfamily A1: CYP1A1.
  Estriol <=> 16alpha-Hydroxyestrone. Estriol + NAD+ <=> 16alpha-Hydroxyestrone + NADH + H+ (R04681, EC 1.1.1.62). Catalysed by 17beta-estradiol 17-dehydrogenase: HSD17B1; 17beta-estradiol 17-dehydrogenase / very-long-chain 3-oxoacyl-CoA reductase: HSD17B12; 17beta-estradiol 17-dehydrogenase / 3alpha(17beta)-hydroxysteroid dehydrogenase (NAD+): HSD17B2; 17beta-estradiol 17-dehydrogenase / all-trans-retinol dehydrogenase (NAD+) / 3alpha(17beta)-hydroxysteroid dehydrogenase (NAD+): HSD17B6; 17beta-estradiol 17-dehydrogenase / 3alpha(17beta)-hydroxysteroid dehydrogenase (NAD+) / 3-oxoacyl-[acyl-carrier protein] reductase alpha subunit: HSD17B8; 17beta-estradiol 17-dehydrogenase / 3beta-hydroxysteroid 3-dehydrogenase: HSD17B7.
  Estriol <=> 16alpha-Hydroxyestrone. Estriol + NADP+ <=> 16alpha-Hydroxyestrone + NADPH + H+ (R04682, EC 1.1.1.62). Catalysed by 17beta-estradiol 17-dehydrogenase: HSD17B1; 17beta-estradiol 17-dehydrogenase / very-long-chain 3-oxoacyl-CoA reductase: HSD17B12; 17beta-estradiol 17-dehydrogenase / 3alpha(17beta)-hydroxysteroid dehydrogenase (NAD+): HSD17B2; 17beta-estradiol 17-dehydrogenase / all-trans-retinol dehydrogenase (NAD+) / 3alpha(17beta)-hydroxysteroid dehydrogenase (NAD+): HSD17B6; 17beta-estradiol 17-dehydrogenase / 3alpha(17beta)-hydroxysteroid dehydrogenase (NAD+) / 3-oxoacyl-[acyl-carrier protein] reductase alpha subunit: HSD17B8; 17beta-estradiol 17-dehydrogenase / 3beta-hydroxysteroid 3-dehydrogenase: HSD17B7.
  Estrone <=> Estradiol-17beta. Estradiol-17beta + NADP+ <=> Estrone + NADPH + H+ (R02353, EC 1.1.1.51, 1.1.1.62). Catalysed by 17beta-estradiol 17-dehydrogenase: HSD17B1; aldo-keto reductase family 1 member C3: 112933725; 17beta-estradiol 17-dehydrogenase / very-long-chain 3-oxoacyl-CoA reductase: HSD17B12; 17beta-estradiol 17-dehydrogenase / 3alpha(17beta)-hydroxysteroid dehydrogenase (NAD+): HSD17B2; 17beta-estradiol 17-dehydrogenase / all-trans-retinol dehydrogenase (NAD+) / 3alpha(17beta)-hydroxysteroid dehydrogenase (NAD+): HSD17B6; 17beta-estradiol 17-dehydrogenase / 3alpha(17beta)-hydroxysteroid dehydrogenase (NAD+) / 3-oxoacyl-[acyl-carrier protein] reductase alpha subunit: HSD17B8; 17beta-estradiol 17-dehydrogenase / 3beta-hydroxysteroid 3-dehydrogenase: HSD17B7.
  Estrone <=> 16alpha-Hydroxyestrone. Estrone + H+ + Oxygen + NADPH <=> 16alpha-Hydroxyestrone + NADP+ + H2O (R02356, EC 1.14.14.1). Catalysed by cytochrome P450 family 3 subfamily A: 112909983, 112935742, 112935745.
  Thymidine <=> dTMP. ATP + Thymidine <=> ADP + dTMP (R01567, EC 2.7.1.21). Catalysed by thymidine kinase: TK1 (112920852), TK2 (112929384).
  dTMP <=> dTDP. dTDP + H2O <=> dTMP + Orthophosphate (R02092, EC 3.6.1.5). Catalysed by apyrase: ENTPD8, ENTPD1, ENTPD3.
  dTDP <=> dTTP. dTTP + H2O <=> dTDP + Orthophosphate (R02095, EC 3.6.1.5). Catalysed by apyrase: ENTPD8, ENTPD1, ENTPD3.
  dTTP <=> dTMP. dTTP + H2O <=> dTMP + Diphosphate (R11323, EC 3.6.1.9, 3.6.1.-). Catalysed by ectonucleotide pyrophosphatase/phosphodiesterase family member 1/3: ENPP1, ENPP3; putative bifunctional nucleoside triphosphate pyrophosphatase / methyltransferase: ASMTL.
  Thymidine <=> dTMP. dTMP + H2O <=> Thymidine + Orthophosphate (R01569, EC 3.1.3.5, 3.1.3.89). Catalysed by 5'-nucleotidase: NT5C1A, NT5C2, NT5C, NT5M, NT5C1B; 5'-deoxynucleotidase: HDDC2; 5'-nucleotidase: NT5E.
  iGb3-Cer + UDP-N-acetyl-D-galactosamine <=> iGb4-Cer. UDP-N-acetyl-D-galactosamine + iGb3-Cer <=> UDP + iGb4-Cer (R11321, EC 2.4.1.79). Catalysed by galactosylgalactosylglucosylceramide beta-D-acetylgalactosaminyltransferase: B3GALNT1.
  iGb4-Cer + UDP-N-acetyl-D-galactosamine <=> (Gal)2 (GalNAc)2 (Glc)1 (Cer)1. UDP-N-acetyl-D-galactosamine + iGb4-Cer <=> UDP + G02977 (R11322, EC 2.4.1.88). Catalysed by globoside alpha-N-acetylgalactosaminyltransferase: GBGT1 (112928011).
  Thomsen-Friedenreich antigen <=> Sialyl T antigen. CMP-N-acetylneuraminate + Thomsen-Friedenreich antigen <=> CMP + Sialyl T antigen (R05913, EC 2.4.3.4). Catalysed by beta-galactoside alpha-2,3-sialyltransferase (sialyltransferase 4A): ST3GAL1 (112915992); beta-galactoside alpha-2,3-sialyltransferase (sialyltransferase 4B): ST3GAL2 (112929503).
  Sialyl T antigen <=> (Gal)1 (GalNAc)1 (Neu5Ac)2 (Ser/Thr)1. CMP-N-acetylneuraminate + Sialyl T antigen <=> CMP + G00027 (R05914, EC 2.4.3.3, 2.4.3.7). Catalysed by N-acetylgalactosaminide alpha-2,6-sialyltransferase (sialyltransferase 7C): ST6GALNAC3 (112924453); N-acetylgalactosaminide alpha-2,6-sialyltransferase (sialyltransferase 7D): ST6GALNAC4 (112927918); alpha-N-acetylgalactosaminide alpha-2,6-sialyltransferase (sialyltransferase 7A): ST6GALNAC1 (112920614); alpha-N-acetylgalactosaminide alpha-2,6-sialyltransferase (sialyltransferase 7B): ST6GALNAC2 (112920833).
  (GalNAc)1 (GlcNAc)1 (Ser/Thr)1 <=> (Gal)1 (GalNAc)1 (GlcNAc)1 (Ser/Thr)1. UDP-D-galactose + G00031 <=> UDP + G00032 (R07628, EC 2.4.1.-). Catalysed by beta-1,4-galactosyltransferase 5: B4GALT5.
  Biotin <=> Biotinyl-5'-AMP. ATP + Biotin <=> Diphosphate + Biotinyl-5'-AMP (R01074, EC 6.3.4.10, 6.3.4.11, 6.3.4.15, 6.3.4.9). Catalysed by biotin---protein ligase: HLCS (112911371).
  Biotinyl-5'-AMP <=> Holo-[carboxylase]. Biotinyl-5'-AMP + Apo-[carboxylase] <=> AMP + Holo-[carboxylase] (R05145, EC 6.3.4.10, 6.3.4.11, 6.3.4.15, 6.3.4.9). Catalysed by biotin---protein ligase: HLCS.
  HCO3- <=> CO2. HCO3- + H+ <=> CO2 + H2O (R10092, EC 4.2.1.1). Catalysed by carbonic anhydrase: 112907508, CA14 (112907659), CA12 (112917196), CA5B (112919150), CA6 (112924575), CA5A (112924616), CA7 (112929392), CA8 (112929668), CA13 (112930759), CA3 (112930765), CA9 (112930854), CA1 (112931986); carbonic anhydrase 2: CA2 (112931543); carbonic anhydrase 4: CA4 (112917956).
  Starch <=> alpha-D-Glucose. Starch + H2O <=> D-Glucose + Starch (R01790, EC 3.2.1.3). Catalysed by maltase-glucoamylase: MGAM, MGAM2.
  Starch <=> Dextrin. Starch <=> Dextrin + Maltose (R02112, EC 3.2.1.1). Catalysed by alpha-amylase: 112918226.
  Maltodextrin <=> Maltose. Maltodextrin + H2O <=> Maltose (R11262, EC 3.2.1.1). Catalysed by alpha-amylase: 112918226.
  Maltose <=> D-Glucose. Maltose + H2O <=> 2 D-Glucose (R00028, EC 3.2.1.20). Catalysed by maltase-glucoamylase: MGAM, MGAM2; lysosomal alpha-glucosidase: GAA; neutral alpha-glucosidase C: GANC.
  S-Adenosyl-L-homocysteine <=> S-Adenosyl-L-methionine. S-Adenosyl-L-methionine + Glycine <=> S-Adenosyl-L-homocysteine + Sarcosine (R00367, EC 2.1.1.20). Catalysed by glycine N-methyltransferase: GNMT (112913997).
  6-Pyruvoyltetrahydropterin <=> 6-Lactoyl-5,6,7,8-tetrahydropterin. 6-Lactoyl-5,6,7,8-tetrahydropterin + NADP+ <=> 6-Pyruvoyltetrahydropterin + NADPH + H+ (R04285, EC 1.1.1.184, 1.1.1.21). Catalysed by aldehyde reductase: AKR1B1; carbonyl reductase 1: 112910256, 112910259, 112910262, 112910266.
  6-Lactoyl-5,6,7,8-tetrahydropterin <=> Tetrahydrobiopterin. Tetrahydrobiopterin + NADP+ <=> 6-Lactoyl-5,6,7,8-tetrahydropterin + NADPH + H+ (R01813, EC 1.1.1.153). Catalysed by sepiapterin reductase: SPR.
  Tetrahydrobiopterin <=> Dihydrobiopterin. Dihydrobiopterin + NADH + H+ <=> Tetrahydrobiopterin + NAD+ (R01793, EC 1.5.1.34). Catalysed by dihydropteridine reductase: QDPR (112920041).
  7,8-Dihydrobiopterin <=> Sepiapterin. 7,8-Dihydrobiopterin + NADP+ <=> Sepiapterin + NADPH + H+ (R02975, EC 1.1.1.153, 1.1.1.184). Catalysed by sepiapterin reductase: SPR; carbonyl reductase 1: 112910256, 112910259, 112910262, 112910266.
  Tetrahydrobiopterin <=> Dihydrobiopterin. Dihydrobiopterin + NADPH + H+ <=> Tetrahydrobiopterin + NADP+ (R01794, EC 1.5.1.34). Catalysed by dihydropteridine reductase: QDPR.
  Tetrahydrobiopterin <=> 4a-Hydroxytetrahydrobiopterin. L-Phenylalanine + Tetrahydrobiopterin + Oxygen <=> L-Tyrosine + 4a-Hydroxytetrahydrobiopterin (R07211, EC 1.14.16.1). Catalysed by phenylalanine-4-hydroxylase: PAH.
  4a-Hydroxytetrahydrobiopterin <=> Dihydrobiopterin. 4a-Hydroxytetrahydrobiopterin <=> Dihydrobiopterin + H2O (R04734, EC 4.2.1.96). Catalysed by 4a-hydroxytetrahydrobiopterin dehydratase: PCBD2 (112917039), PCBD1 (112924067).
  Tetrahydrobiopterin <=> 4a-Hydroxytetrahydrobiopterin. L-Tyrosine + Tetrahydrobiopterin + Oxygen <=> 3,4-Dihydroxy-L-phenylalanine + 4a-Hydroxytetrahydrobiopterin (R07212, EC 1.14.16.2). Catalysed by tyrosine 3-monooxygenase: TH.
  Tetrahydrobiopterin <=> 4a-Hydroxytetrahydrobiopterin. L-Tryptophan + Tetrahydrobiopterin + Oxygen <=> 5-Hydroxy-L-tryptophan + 4a-Hydroxytetrahydrobiopterin (R07213, EC 1.14.16.4). Catalysed by tryptophan 5-monooxygenase: TPH2, TPH1.
  Tetrahydrobiopterin <=> 6-(1'-Hydroxy-2'-oxopropyl)-tetrahydropterin. Tetrahydrobiopterin + NADP+ <=> 6-(1'-Hydroxy-2'-oxopropyl)-tetrahydropterin + NADPH + H+ (R11764, EC 1.1.1.21). Catalysed by aldehyde reductase: AKR1B1.
  6-(1'-Hydroxy-2'-oxopropyl)-tetrahydropterin <=> 6-Pyruvoyltetrahydropterin. 6-(1'-Hydroxy-2'-oxopropyl)-tetrahydropterin + NADP+ <=> 6-Pyruvoyltetrahydropterin + NADPH + H+ (R11763, EC 1.1.1.153, 1.1.1.213). Catalysed by sepiapterin reductase: SPR; aldo-keto reductase family 1 member C3: 112933725.
  Tetrahydrobiopterin <=> 7,8-Dihydrobiopterin. Tetrahydrobiopterin + NADP+ <=> 7,8-Dihydrobiopterin + NADPH + H+ (R11765, EC 1.5.1.3). Catalysed by dihydrofolate reductase: DHFR.
  Naringenin <=> Naringenin 7-O-beta-D-glucoside. Naringenin 7-O-beta-D-glucoside + H2O <=> Naringenin + beta-D-Glucose (R13081, EC 3.2.1.21). Catalysed by beta-glucosidase: 112918935.
  N-Acetylneuraminate <=> N-Acetyl-D-mannosamine. N-Acetylneuraminate <=> N-Acetyl-D-mannosamine + Pyruvate (R01811, EC 4.1.3.3). Catalysed by N-acetylneuraminate lyase: NPL (112921804).
  Tyramine <=> 4-Hydroxyphenylacetaldehyde. Tyramine + H2O + Oxygen <=> 4-Hydroxyphenylacetaldehyde + Ammonia + Hydrogen peroxide (R02382, EC 1.4.3.21, 1.4.3.4). Catalysed by monoamine oxidase: MAOA, MAOB; primary-amine oxidase: AOC2, AOC3.
  Very-long-chain acyl-CoA <=> Very-long-chain trans-2,3-dehydroacyl-CoA. Very-long-chain acyl-CoA + NADP+ <=> Very-long-chain trans-2,3-dehydroacyl-CoA + NADPH + H+ (R10828, EC 1.3.1.93). Catalysed by very-long-chain enoyl-CoA reductase: TECR (112908161).
  1,3-Diaminopropane <=> 3-Aminopropanal. 1,3-Diaminopropane + Oxygen + H2O <=> 3-Aminopropanal + Ammonia + Hydrogen peroxide (R03139, EC 1.4.3.21). Catalysed by primary-amine oxidase: AOC2, AOC3.
  (S)-4-Hydroxymandelonitrile <=> Dhurrin. Dhurrin + H2O <=> (S)-4-Hydroxymandelonitrile + beta-D-Glucose (R10035, EC 3.2.1.21). Catalysed by beta-glucosidase: 112918935.
  Sphinganine <=> Sphinganine 1-phosphate. ATP + Sphinganine <=> ADP + Sphinganine 1-phosphate (R02976, EC 2.7.1.91). Catalysed by sphingosine kinase: SPHK1, SPHK2.
  Sphinganine 1-phosphate <=> Ethanolamine phosphate. Sphinganine 1-phosphate <=> Ethanolamine phosphate + Hexadecanal (R02464, EC 4.1.2.27). Catalysed by sphinganine-1-phosphate aldolase: SGPL1.
  Ethanolamine phosphate <=> Acetaldehyde. Ethanolamine phosphate + H2O <=> Acetaldehyde + Ammonia + Orthophosphate (R00748, EC 4.2.3.2). Catalysed by ethanolamine-phosphate phospho-lyase: ETNPPL (112934214).
  Sphinganine <=> Dihydroceramide. Dihydroceramide + H2O <=> Fatty acid + Sphinganine (R06518, EC 3.5.1.23). Catalysed by dihydroceramidase: ACER3 (112928627); acid ceramidase: ASAH1; neutral ceramidase: ASAH2.
  Sphinganine <=> Sphinganine 1-phosphate. Sphinganine 1-phosphate + H2O <=> Sphinganine + Orthophosphate (R06520, EC 3.1.3.4). Catalysed by phospholipid phosphatase: PLPP3, PLPP1, PLPP2; sphingosine-1-phosphate phosphatase 1: SGPP1 (112921349); sphingosine-1-phosphate phosphotase 2: SGPP2 (112922503).
  Phytosphingosine <=> Phytoceramide. Phytoceramide + H2O <=> Fatty acid + Phytosphingosine (R06528, EC 3.5.1.23). Catalysed by acid ceramidase: ASAH1; neutral ceramidase: ASAH2.
  N-Acylsphingosine <=> Ceramide 1-phosphate. ATP + N-Acylsphingosine <=> ADP + Ceramide 1-phosphate (R01495, EC 2.7.1.138). Catalysed by ceramide kinase: CERK (112935858).
  N-Acylsphingosine <=> Sphingosine. Acyl-CoA + Sphingosine <=> CoA + N-Acylsphingosine (R01496, EC 2.3.1.291, 2.3.1.297, 2.3.1.298, 2.3.1.299). Catalysed by sphingoid base N-stearoyltransferase: CERS1; sphingoid base N-palmitoyltransferase: CERS6, CERS5; very-long-chain ceramide synthase: CERS2, CERS4; very-long-chain ceramide synthase / ultra-long-chain ceramide synthase: CERS3.
  Sphingosine <=> Psychosine. UDP-alpha-D-galactose + Sphingosine <=> UDP + Psychosine (R01928, EC 2.4.1.47). Catalysed by ceramide galactosyltransferase: UGT8.
  Sphingosine <=> Sphingosine 1-phosphate. Sphingosine 1-phosphate + H2O <=> Sphingosine + Orthophosphate (R06521, EC 3.1.3.4). Catalysed by phospholipid phosphatase: PLPP3, PLPP1, PLPP2; sphingosine-1-phosphate phosphatase 1: SGPP1; sphingosine-1-phosphate phosphotase 2: SGPP2.
  Sphingosine <=> Psychosine. Psychosine + H2O <=> D-Galactose + Sphingosine (R13179, EC 3.2.1.46). Catalysed by galactosylceramidase: GALC (112930186).
  N-Acylsphingosine <=> Glucosylceramide. Glucosylceramide + H2O <=> D-Glucose + N-Acylsphingosine (R01498, EC 3.2.1.45). Catalysed by glucosylceramidase: GBA1 (112918915); non-lysosomal glucosylceramidase: GBA2 (112930841).
  N-Acylsphingosine <=> Sphingomyelin. Sphingomyelin + H2O <=> N-Acylsphingosine + Choline phosphate (R02541, EC 3.1.4.12). Catalysed by sphingomyelin phosphodiesterase: SMPD1 (112910870); sphingomyelin phosphodiesterase 2: SMPD2 (112925125); sphingomyelin phosphodiesterase 3: SMPD3 (112929453); sphingomyelin phosphodiesterase 4: SMPD4 (112907553); ectonucleotide pyrophosphatase/phosphodiesterase family member 7: ENPP7 (112920866), 112923220.
  N-Acylsphingosine <=> Galactosylceramide. Galactosylceramide + H2O <=> D-Galactose + N-Acylsphingosine (R03617, EC 3.2.1.46). Catalysed by galactosylceramidase: GALC.
  Galactosylceramide <=> GM4. Galactosylceramide + N-Acetylneuraminate <=> GM4 + H2O (R04018, EC 3.2.1.18). Catalysed by sialidase-1: NEU1 (112913619); sialidase-2/3/4: NEU2 (112925490), NEU3 (112928643).
  Galactosylceramide <=> Sulfatide. Sulfatide + H2O <=> Galactosylceramide + Sulfate (R04856, EC 3.1.6.8). Catalysed by arylsulfatase A: ARSA (112935823).
  N-Acylsphingosine <=> Ceramide 1-phosphate. Ceramide 1-phosphate + H2O <=> N-Acylsphingosine + Orthophosphate (R06522, EC 3.1.3.4). Catalysed by phospholipid phosphatase: PLPP3, PLPP1, PLPP2; sphingosine-1-phosphate phosphatase 1: SGPP1; sphingosine-1-phosphate phosphotase 2: SGPP2.
  N-Acylsphingosine <=> Sphingomyelin. N-Acylsphingosine + Phosphatidylcholine <=> Sphingomyelin + 1,2-Diacyl-sn-glycerol (R08969, EC 2.7.8.27). Catalysed by sphingomyelin synthase / ceramide phosphoethanolamine synthase / phosphatidylethanolamine phospholipase C: SGMS1 (112931981), SGMS2 (112934190).
  S-(Hydroxymethyl)glutathione <=> S-Formylglutathione. S-(Hydroxymethyl)glutathione + NAD+ <=> S-Formylglutathione + NADH + H+ (R06983, EC 1.1.1.284). Catalysed by S-(hydroxymethyl)glutathione dehydrogenase / alcohol dehydrogenase: 112932644.
  S-Formylglutathione <=> Formate. S-Formylglutathione + H2O <=> Formate + Glutathione (R00527, EC 3.1.2.12). Catalysed by S-formylglutathione hydrolase: ESD (112933901).
  (GlcNAc)2 (Man)5 (Asn)1 <=> (GlcNAc)3 (Man)5 (Asn)1. UDP-N-acetyl-D-glucosamine + G00012 <=> UDP + G00013 (R05983, EC 2.4.1.101). Catalysed by alpha-1,3-mannosyl-glycoprotein beta-1,2-N-acetylglucosaminyltransferase: MGAT1 (112912215).
  (GalNAc)2 (GlcA)1 (S)2 <=> DWA-2. G12336 + H2O <=> DWA-2 + N-Acetylgalactosamine 4-sulfate (R07825, EC 3.2.1.35). Catalysed by hyaluronoglucosaminidase: HYAL2, HYAL1, HYAL3, SPAM1, HYAL4.
  Molybdoenzyme molybdenum cofactor <=> Thio-molybdenum cofactor. Molybdoenzyme molybdenum cofactor + L-Cysteine + Reduced acceptor + H+ <=> Thio-molybdenum cofactor + L-Alanine + H2O + Acceptor (R11583, EC 2.8.1.9). Catalysed by molybdenum cofactor sulfurtransferase: MOCOS (112918830).
  Dopamine <=> 3,4-Dihydroxyphenylacetaldehyde. Dopamine + H2O + Oxygen <=> 3,4-Dihydroxyphenylacetaldehyde + Ammonia + Hydrogen peroxide (R04300, EC 1.4.3.21, 1.4.3.4). Catalysed by monoamine oxidase: MAOA, MAOB; primary-amine oxidase: AOC2, AOC3.
  Dopamine <=> 3-Methoxytyramine. S-Adenosyl-L-methionine + Dopamine <=> S-Adenosyl-L-homocysteine + 3-Methoxytyramine (R04301, EC 2.1.1.6). Catalysed by catechol O-methyltransferase: COMT (112907521), LRRC51 (112928697).
  3-Methoxytyramine <=> 3-Methoxy-4-hydroxyphenylacetaldehyde. 3-Methoxytyramine + H2O + Oxygen <=> 3-Methoxy-4-hydroxyphenylacetaldehyde + Hydrogen peroxide + Ammonia (R04890, EC 1.4.3.4). Catalysed by monoamine oxidase: MAOA, MAOB.
  3-Methoxy-4-hydroxyphenylacetaldehyde <=> Homovanillate. 3-Methoxy-4-hydroxyphenylacetaldehyde + NAD+ + H2O <=> Homovanillate + NADH + H+ (R04888, EC 1.2.1.5). Catalysed by aldehyde dehydrogenase (NAD(P)+): ALDH3B1, ALDH3A1.
  Homovanillate <=> 3,4-Dihydroxyphenylacetate. S-Adenosyl-L-methionine + 3,4-Dihydroxyphenylacetate <=> S-Adenosyl-L-homocysteine + Homovanillate (R03304, EC 2.1.1.6). Catalysed by catechol O-methyltransferase: COMT, LRRC51.
  3-Methoxy-4-hydroxyphenylacetaldehyde <=> Homovanillate. 3-Methoxy-4-hydroxyphenylacetaldehyde + NADP+ + H2O <=> Homovanillate + NADPH + H+ (R04889, EC 1.2.1.5). Catalysed by aldehyde dehydrogenase (NAD(P)+): ALDH3B1, ALDH3A1.
  gamma-L-Glutamyl-L-cysteine <=> 5-Oxoproline + L-Cysteine (R02743, EC 4.3.2.9). Catalysed by gamma-glutamylcyclotransferase: GGCT (112935405).
  5-Oxoproline <=> L-Glutamate. ATP + 5-Oxoproline + 2 H2O <=> ADP + Orthophosphate + L-Glutamate (R00251, EC 3.5.2.9). Catalysed by 5-oxoprolinase (ATP-hydrolysing): OPLAH (112911114).
  Propanoate <=> Propanoyl-CoA. ATP + Propanoate + CoA <=> AMP + Diphosphate + Propanoyl-CoA (R00925, EC 6.2.1.1, 6.2.1.17). Catalysed by acetyl-CoA synthetase: ACSS2, ACSS1; propionyl-CoA synthetase: ACSS3 (112914884).
  D-Tagatose 6-phosphate <=> D-Tagatose 1,6-bisphosphate. D-Tagatose 6-phosphate + ATP <=> D-Tagatose 1,6-bisphosphate + ADP (R03236, EC 2.7.1.11). Catalysed by 6-phosphofructokinase 1: PFKL, PFKM, PFKP.
  D-Tagatose 6-phosphate <=> D-Tagatose 1,6-bisphosphate. CTP + D-Tagatose 6-phosphate <=> CDP + D-Tagatose 1,6-bisphosphate (R03237, EC 2.7.1.11). Catalysed by 6-phosphofructokinase 1: PFKL, PFKM, PFKP.
  D-Tagatose 6-phosphate <=> D-Tagatose 1,6-bisphosphate. UTP + D-Tagatose 6-phosphate <=> UDP + D-Tagatose 1,6-bisphosphate (R03238, EC 2.7.1.11). Catalysed by 6-phosphofructokinase 1: PFKL, PFKM, PFKP.
  D-Tagatose 6-phosphate <=> D-Tagatose 1,6-bisphosphate. ITP + D-Tagatose 6-phosphate <=> IDP + D-Tagatose 1,6-bisphosphate (R03239, EC 2.7.1.11). Catalysed by 6-phosphofructokinase 1: PFKL, PFKM, PFKP.
  D-myo-Inositol 1,4,5-trisphosphate <=> 1D-myo-Inositol 1,4-bisphosphate. D-myo-Inositol 1,4,5-trisphosphate + H2O <=> 1D-myo-Inositol 1,4-bisphosphate + Orthophosphate (R03394, EC 3.1.3.56). Catalysed by inositol polyphosphate 5-phosphatase INPP5A: INPP5A; inositol polyphosphate 5-phosphatase INPP5J/K: INPP5J, INPP5K.
  1D-myo-Inositol 1,4-bisphosphate <=> myo-Inositol 4-phosphate. 1D-myo-Inositol 1,4-bisphosphate + H2O <=> myo-Inositol 4-phosphate + Orthophosphate (R03393, EC 3.1.3.57). Catalysed by inositol polyphosphate 1-phosphatase: INPP1.
  myo-Inositol 4-phosphate <=> myo-Inositol. myo-Inositol 4-phosphate + H2O <=> myo-Inositol + Orthophosphate (R01186, EC 3.1.3.25). Catalysed by myo-inositol-1(or 4)-monophosphatase: IMPA2, IMPA1.
  D-myo-Inositol 1,4,5-trisphosphate <=> 1D-myo-Inositol 1,3,4,5-tetrakisphosphate. 1D-myo-Inositol 1,3,4,5-tetrakisphosphate + H2O <=> D-myo-Inositol 1,4,5-trisphosphate + Orthophosphate (R03434, EC 3.1.3.62). Catalysed by multiple inositol-polyphosphate phosphatase / 2,3-bisphosphoglycerate 3-phosphatase: MINPP1.
  1D-myo-Inositol 1,3,4,5-tetrakisphosphate <=> 1D-myo-Inositol 1,3,4-trisphosphate. ATP + 1D-myo-Inositol 1,3,4-trisphosphate <=> ADP + 1D-myo-Inositol 1,3,4,5-tetrakisphosphate (R03428, EC 2.7.1.159). Catalysed by inositol-1,3,4-trisphosphate 5/6-kinase / inositol-tetrakisphosphate 1-kinase: ITPK1.
  D-myo-Inositol 1,4,5-trisphosphate <=> 1D-myo-Inositol 1,4,5,6-tetrakisphosphate. ATP + D-myo-Inositol 1,4,5-trisphosphate <=> ADP + 1D-myo-Inositol 1,4,5,6-tetrakisphosphate (R05800, EC 2.7.1.151). Catalysed by inositol-polyphosphate multikinase: IPMK.
  1D-myo-Inositol 1,4,5,6-tetrakisphosphate <=> 1D-myo-Inositol 1,3,4,5,6-pentakisphosphate. ATP + 1D-myo-Inositol 1,4,5,6-tetrakisphosphate <=> ADP + 1D-myo-Inositol 1,3,4,5,6-pentakisphosphate (R05801, EC 2.7.1.151). Catalysed by inositol-polyphosphate multikinase: IPMK.
  Putrescine <=> 4-Aminobutyraldehyde. Putrescine + Oxygen + H2O <=> 4-Aminobutyraldehyde + Ammonia + Hydrogen peroxide (R01151, EC 1.4.3.22). Catalysed by diamine oxidase: AOC1.
  4-Aminobutyraldehyde <=> 4-Aminobutanoate. 4-Aminobutyraldehyde + NADP+ + H2O <=> 4-Aminobutanoate + NADPH + H+ (R01986, EC 1.2.1.3). Catalysed by aldehyde dehydrogenase (NAD+): ALDH3A2, ALDH1B1, ALDH16A1, ALDH2; aldehyde dehydrogenase family 9 member A1: ALDH9A1; aldehyde dehydrogenase family 7 member A1: ALDH7A1.
  4-Aminobutyraldehyde <=> 4-Aminobutanoate. 4-Aminobutyraldehyde + NAD+ + H2O <=> 4-Aminobutanoate + NADH + H+ (R02549, EC 1.2.1.3). Catalysed by aldehyde dehydrogenase (NAD+): ALDH3A2, ALDH1B1, ALDH16A1, ALDH2; aldehyde dehydrogenase family 9 member A1: ALDH9A1; aldehyde dehydrogenase family 7 member A1: ALDH7A1.
  N-Methylputrescine <=> 1-Methylpyrrolinium. N-Methylputrescine + Oxygen + H+ <=> 1-Methylpyrrolinium + Hydrogen peroxide + Ammonia (R04027, EC 1.4.3.21). Catalysed by primary-amine oxidase: AOC2, AOC3.
  Putrescine <=> N-Acetylputrescine. Acetyl-CoA + Putrescine <=> CoA + N-Acetylputrescine (R01154, EC 2.3.1.57). Catalysed by diamine N-acetyltransferase: SAT1 (112919106), SAT2 (112924851).
  Spermidine <=> Spermine. S-Adenosylmethioninamine + Spermidine <=> 5'-Methylthioadenosine + Spermine (R02869, EC 2.5.1.22). Catalysed by spermine synthase: 112916263, SMS (112919114).
  5-Hydroxy-L-tryptophan <=> 5-Hydroxy-N-formylkynurenine. 5-Hydroxy-L-tryptophan + Oxygen <=> 5-Hydroxy-N-formylkynurenine (R02702, EC 1.13.11.52). Catalysed by indoleamine 2,3-dioxygenase: IDO2, IDO1.
  5-Hydroxy-N-formylkynurenine <=> 5-Hydroxykynurenine. 5-Hydroxy-N-formylkynurenine + H2O <=> 5-Hydroxykynurenine + Formate (R04911, EC 3.5.1.9). Catalysed by arylformamidase: AFMID.
  L-Noradrenaline <=> 3,4-Dihydroxymandelaldehyde. L-Noradrenaline + H2O + Oxygen <=> 3,4-Dihydroxymandelaldehyde + Ammonia + Hydrogen peroxide (R02532, EC 1.4.3.4). Catalysed by monoamine oxidase: MAOA, MAOB.
  3,4-Dihydroxymandelaldehyde <=> L-Adrenaline. L-Adrenaline + H2O + Oxygen <=> 3,4-Dihydroxymandelaldehyde + Methylamine + Hydrogen peroxide (R02919, EC 1.4.3.4). Catalysed by monoamine oxidase: MAOA, MAOB.
  L-Adrenaline <=> L-Metanephrine. S-Adenosyl-L-methionine + L-Adrenaline <=> S-Adenosyl-L-homocysteine + L-Metanephrine (R02920, EC 2.1.1.6). Catalysed by catechol O-methyltransferase: COMT, LRRC51.
  L-Metanephrine <=> 3-Methoxy-4-hydroxyphenylglycolaldehyde. L-Metanephrine + H2O + Oxygen <=> 3-Methoxy-4-hydroxyphenylglycolaldehyde + Hydrogen peroxide + Methylamine (R04894, EC 1.4.3.4). Catalysed by monoamine oxidase: MAOA, MAOB.
  3-Methoxy-4-hydroxyphenylglycolaldehyde <=> 3-Methoxy-4-hydroxymandelate. 3-Methoxy-4-hydroxyphenylglycolaldehyde + NAD+ + H2O <=> 3-Methoxy-4-hydroxymandelate + NADH + H+ (R04891, EC 1.2.1.5). Catalysed by aldehyde dehydrogenase (NAD(P)+): ALDH3B1, ALDH3A1.
  3-Methoxy-4-hydroxyphenylglycolaldehyde <=> 3-Methoxy-4-hydroxymandelate. 3-Methoxy-4-hydroxyphenylglycolaldehyde + NADP+ + H2O <=> 3-Methoxy-4-hydroxymandelate + NADPH + H+ (R04892, EC 1.2.1.5). Catalysed by aldehyde dehydrogenase (NAD(P)+): ALDH3B1, ALDH3A1.
  3,4-Dihydroxymandelaldehyde <=> 3,4-Dihydroxyphenylethyleneglycol. 3,4-Dihydroxyphenylethyleneglycol + NAD+ <=> 3,4-Dihydroxymandelaldehyde + NADH + H+ (R04880, EC 1.1.1.1). Catalysed by S-(hydroxymethyl)glutathione dehydrogenase / alcohol dehydrogenase: 112932644; alcohol dehydrogenase 1/7: 112932667; alcohol dehydrogenase 4: ADH4.
  3,4-Dihydroxyphenylethyleneglycol <=> 3-Methoxy-4-hydroxyphenylethyleneglycol. S-Adenosyl-L-methionine + 3,4-Dihydroxyphenylethyleneglycol <=> S-Adenosyl-L-homocysteine + 3-Methoxy-4-hydroxyphenylethyleneglycol (R04881, EC 2.1.1.6). Catalysed by catechol O-methyltransferase: COMT, LRRC51.
  3,4-Dihydroxymandelaldehyde <=> 3,4-Dihydroxymandelate. 3,4-Dihydroxymandelaldehyde + NAD+ + H2O <=> 3,4-Dihydroxymandelate + NADH + H+ (R04882, EC 1.2.1.5). Catalysed by aldehyde dehydrogenase (NAD(P)+): ALDH3B1, ALDH3A1.
